Taurine and hypotaurine metabolism - Burkholderia glumae LMG 2196 = ATCC 33617
KEGG pathway bgu00430
Organism: Burkholderia glumae LMG 2196 = ATCC 33617 (Prokaryotes > Bacteria > Betaproteobacteria > Burkholderia)
Derived from the reference map by orthology, which does not show that the pathway is active here.
Only part of this genome's gene assignments is listed here.
Class: Metabolism > Metabolism of other amino acids

Phosphate acetyltransferase-acetate kinase pathway, acetyl-CoA => acetate (module M00579, complete in this genome):
1. Acetyl-CoA <=> Acetyl phosphate. Acetyl-CoA + Orthophosphate <=> CoA + Acetyl phosphate (R00230, EC 2.3.1.8). Catalysed by phosphate acetyltransferase: KS03_3890.
2. Acetyl phosphate <=> Acetate. ATP + Acetate <=> ADP + Acetyl phosphate (R00315, EC 2.7.2.1). Catalysed by acetate kinase: ackA (KS03_3888).

Further reactions:
Taurine => 5-L-Glutamyl-taurine. (5-L-Glutamyl)-peptide + Taurine <=> Peptide + 5-L-Glutamyl-taurine (R01687, EC 2.3.2.2). Catalysed by gamma-glutamyltranspeptidase / glutathione hydrolase: KS03_491, ggt (KS03_5421).

Modules complete in this genome:
Phosphate acetyltransferase-acetate kinase pathway, acetyl-CoA => acetate (M00579)
